One subsystem of Model Exported from COBRA Toolbox (ssbio/Staph), a genome-scale metabolic model of Staphylococcus aureus subsp. aureus USA300: 4 reactions and 3 genes.
The model file names no subsystems; reactions are grouped by the subsystem or pathway that their identifiers have in BiGG, VMH, KEGG or MetaCyc, so a group may be only a fragment of its pathway.

1. Phosphatidic acid synthase (Saureus)
   0.15 Fatty acid (Iso__C17:0) + 0.35 Fatty acid (Anteiso__C17:0) + 0.186 Fatty Acid (Anteiso__C19:0) + 0.013 Fatty acid (Iso__C14:0) + 0.063 Fatty Acid (C20:0) + 0.169 Fatty acid (Iso__C15:0) + 0.792 Fatty acid (Anteiso__C15:0) + 0.033 Fatty acid (iso__C16:0) + Glycerol 3__phosphate + 0.024 Hexadecanoate (n__C16:0) + 0.116 octadecanoate (n__C18:0) + 0.004 tetradecanoate (n__C14:0) -> 0.02 phosphatidate (Saureus)  (c or e or p or w)
   Genes: SAUSA300_0099

2. CDP__Diacylglycerol synthetase (Saureus)
   CTP + H+ + 0.02 phosphatidate (Saureus) -> 0.02 CDPdiacylglycerol (Saureus) + Diphosphate  (c or e or p or w)
   Genes: SAUSA300_1154

3. UDPglucose:1,2__Diacylglycerol 3__D-glucosyltransferase
   1,2__Daicylglycerol (Saureus) + 50 UDPglucose -> 3 D Glucosyl 1,2 diacylglycerol + 50 UDP  (c or e or p or w)
   Genes: SAUSA300_0918

4. UDPglucose:3g12dgr 3__D-glucosyltransferase 2
   3 D Glucosyl 1,2 diacylglycerol + 50 UDPglucose -> Diglucosyl__diacylglycerol (SA) 2 + 50 UDP  (c or e or p or w)
   Genes: SAUSA300_0918

Genes: SAUSA300_1154, SAUSA300_0099, SAUSA300_0918

Subsystem: Lipid & Cell Wall Metabolism